Cofactor and Prosthetic Group Metabolism in Escherichia coli (genome 562.33717)
Subsystem of BiGGr 562_33717, a genome-scale metabolic model of Escherichia coli (genome 562.33717). It holds 5 reactions and 7 genes.
The model file names no subsystems; reactions are grouped by the subsystem or pathway that their identifiers have in BiGG, VMH, KEGG or MetaCyc, so a group may be only a fragment of its pathway.

1. riboflavin synthase
   5-amino-6-(D-ribitylamino)uracil + (2S)-2-hydroxy-3-oxobutyl phosphate(2-) -> 6,7-dimethyl-8-(1-D-ribityl)lumazine + 2 water + hydrogenphosphate  (cytosol)
   Genes: GPCPAJDF_03332
   Rhea 26152

2. pyridoxal kinase
   ATP(4-) + pyridoxal -> ADP(3-) + hydron + pyridoxal 5'-phosphate(2-)  (cytosol)
   Genes: GPCPAJDF_01316 or GPCPAJDF_02107
   Rhea 10224

3. superoxide dismutase
   2 hydron + 2 superoxide -> hydrogen peroxide + dioxygen  (cytosol)
   Genes: GPCPAJDF_04222 or GPCPAJDF_02087
   Rhea 20696

4. hydroxyethylthiazole kinase
   5-(2-hydroxyethyl)-4-methylthiazole + ATP(4-) -> 4-methyl-5-(2-phosphonatooxyethyl)thiazole(2-) + ADP(3-) + hydron  (cytosol)
   Genes: GPCPAJDF_01640
   Rhea 24212

5. phosphopantothenate-cysteine ligase
   (R)-4'-phosphonatopantothenate(3-) + CTP(4-) + L-cysteine zwitterion -> N-[(R)-4-phosphonatopantothenoyl]-L-cysteinate(3-) + cytidine 5'-monophosphate(2-) + hydron + diphosphate(3-)  (cytosol)
   Genes: GPCPAJDF_00105
   Rhea 19397

Genes: GPCPAJDF_03332, GPCPAJDF_01316, GPCPAJDF_02107, GPCPAJDF_01640, GPCPAJDF_00105, GPCPAJDF_04222, GPCPAJDF_02087